One subsystem of modelGb7_bin9 (Angione-Lab/XTREAM-WP2-metabolic-modelling), a genome-scale metabolic model of an organism or community that the file does not name: 3 reactions and 1 gene.
The model file names no subsystems; reactions are grouped by the subsystem or pathway that their identifiers have in BiGG, VMH, KEGG or MetaCyc, so a group may be only a fragment of its pathway.

reaction | equation | compartment | EC | gene rule | PMID
PHEabc | ATP [cytosol] + H2O [cytosol] + L-Phenylalanine [extracellular space] -> ADP [cytosol] + H+ [cytosol] + L-Phenylalanine [cytosol] + Phosphate [cytosol] | several | - | - | -
L-threonine transport via ABC system | ATP [cytosol] + H2O [cytosol] + L-Threonine [extracellular space] -> ADP [cytosol] + H+ [cytosol] + Phosphate [cytosol] + L-Threonine [cytosol] | several | - | NODE_28739_length_4040_cov_82_558595 | -
TYRabc | ATP [cytosol] + H2O [cytosol] + L-Tyrosine [extracellular space] -> ADP [cytosol] + H+ [cytosol] + Phosphate [cytosol] + L-Tyrosine [cytosol] | several | - | - | -

Subsystem: ATP-driven transport